Transport, Outer Membrane Porin in an organism or community that the file does not name
Subsystem of bin16.fa_assembly.RAST.mdl (vicru93/Community-scale-metabolic-modelling-in-AD), a genome-scale metabolic model of an organism or community that the file does not name. It holds 5 reactions.
The model file names no subsystems; reactions are grouped by the subsystem or pathway that their identifiers have in BiGG, VMH, KEGG or MetaCyc, so a group may be only a fragment of its pathway.

1. H2Ot5 (rxn05319_c0)
   H2O [extracellular space] <=> H2O [cytosol]

2. nitrious oxide transport via diffusion (extracellular to periplasm) (rxn08966_c0)
   Nitrous oxide [cytosol] <=> Nitrous oxide [extracellular space]

3. h2s transport (periplasm) (rxn08689_c0)
   H2S [cytosol] <=> H2S [extracellular space]

4. sulfite transport via diffusion (extracellular to periplasm) (rxn09260_c0)
   Sulfite [cytosol] <=> Sulfite [extracellular space]

5. thiosulfate transport via diffusion (extracellular to periplasm) (rxn09330_c0)
   H2S2O3 [cytosol] <=> H2S2O3 [extracellular space]